Vitamin B12 and protoheme metabolism in an organism or community that the file does not name
Subsystem of SRR9205580.asm1 (Gibbons-Lab/2021_microbiome_course_data), a genome-scale metabolic model of an organism or community that the file does not name. It holds 3 reactions and 1 gene.
The model file names no subsystems; reactions are grouped by the subsystem or pathway that their identifiers have in BiGG, VMH, KEGG or MetaCyc, so a group may be only a fragment of its pathway.

1. GDOCBIK
   Adenosyl cobinamide + GTP <=> Adenosyl cobinamide phosphate + GDP + H+  (cytosol)

2. SAMU3
   S-Adenosyl-L-methionine + 7 H+ + Uroporphyrinogen III => S-Adenosyl-L-homocysteine + Precorrin-1  (cytosol)
   Genes: k141_39_87

3. ALMPC
   S-Adenosyl-L-methionine + Precorrin-1 => S-Adenosyl-L-homocysteine + Dihydrosirohydrochlorin + 8 H+  (cytosol)
   Genes: k141_39_87